One subsystem of Path2Models BMID000000140704, a genome-scale metabolic model of Mycobacterium sp. (strain MCS): 13 reactions and 21 genes.
The model assigns no subsystems; reactions are grouped by the KEGG pathway of their KEGG reaction, so a group may be only a fragment of its pathway. Arrows are two-way because the pipeline did not curate directions.

reaction | equation | compartment | EC | gene rule | PMID
ATP:FMN adenylyltransferase | H(+) + ATP + flavin mononucleotide ⇌ diphosphate(3-) + FAD | intracellular | 2.7.7.2 | Mmcs_2098 or MetaCyc_GHQ8_2112_MONOMER | -
GTP 7,8-8,9-dihydrolase (diphosphate-forming) | 3 H2O + GTP ⇌ 2 H(+) + diphosphate(3-) + formate + 2,5-diamino-4-hydroxy-6-(5-phosphonatoribosylamino)pyrimidine(3-) | intracellular | 3.5.4.25 | Mmcs_2390 or MetaCyc_GHQ8_2408_MONOMER | -
2,5-Diamino-6-hydroxy-4-(5-phosphoribosylamino)-pyrimidine 2-aminohydrolase | H(+) + H2O + 2,5-diamino-4-hydroxy-6-(5-phosphonatoribosylamino)pyrimidine(3-) ⇌ NH4(+) + 5-amino-6-(5-phospho-D-ribosylamino)uracil | intracellular | 3.5.4.26 | Mmcs_2386 or MetaCyc_GHQ8_2404_MONOMER | -
5-amino-6-(5-phosphoribitylamino)uracil:NADP+ 1'-oxidoreductase | H(+) + 5-amino-6-(5-phospho-D-ribosylamino)uracil + NADPH ⇌ 5-amino-6-(5-phospho-D-ribitylamino)uracil + NADP(+) | intracellular | 1.1.1.193 | Mmcs_2386 or MetaCyc_GHQ8_2404_MONOMER | -
R07280 | 5-amino-6-(D-ribitylamino)uracil + phosphate ⇌ 5-amino-6-(5-phospho-D-ribitylamino)uracil + H2O | intracellular | 3.1.3.- | - | -
FMNH2:NADP+ oxidoreductase | 2 H(+) + flavin mononucleotide + NADPH ⇌ FMNH2 + NADP(+) | intracellular | 1.5.1.-, 1.5.1.29, 1.5.1.38, 1.5.1.39 | Mmcs_3780 or Mmcs_4899 or MetaCyc_GHQ8_1826_MONOMER or MetaCyc_GHQ8_3817_MONOMER or MetaCyc_GHQ8_4953_MONOMER | -
R09083 | 5,6-dimethylbenzimidazole + H2O + D-erythrose 4-phosphate(2-) ⇌ FMNH2 + dioxygen | intracellular | 1.14.99.40 | Mmcs_4721 | -
FMNH2:NAD+ oxidoreductase | 2 H(+) + NADH(2-) + flavin mononucleotide ⇌ FMNH2 + NAD(+) | intracellular | 1.5.1.-, 1.5.1.29, 1.5.1.39, 1.5.1.41, 1.5.1.42 | Mmcs_3780 or Mmcs_4899 or MetaCyc_GHQ8_292_MONOMER or MetaCyc_GHQ8_1212_MONOMER or MetaCyc_GHQ8_4541_MONOMER or MetaCyc_GHQ8_5356_MONOMER | -
D-ribulose 5-phosphate formate-lyase (L-3,4-dihydroxybutan-2-one 4-phosphate-forming) | H(+) + 1-deoxy-L-glycero-tetrulose 4-phosphate + formate ⇌ D-ribulose 5-phosphate(2-) | intracellular | 4.1.99.12 | Mmcs_2390 or MetaCyc_GHQ8_1547_MONOMER | -
ATP:riboflavin 5'-phosphotransferase | H(+) + flavin mononucleotide + ADP ⇌ riboflavin + ATP | intracellular | 2.7.1.26 | Mmcs_2098 or MetaCyc_GHQ8_2112_MONOMER | -
6,7-Dimethyl-8-(1-D-ribityl)lumazine:6,7-dimethyl-8-(1-D-ribityl)lumazine 2,3-butanediyltransferase | H(+) + riboflavin + 5-amino-6-(D-ribitylamino)uracil ⇌ H(+) + 2 6,7-dimethyl-8-(1-D-ribityl)lumazine | intracellular | 2.5.1.9 | Mmcs_2389 or MetaCyc_GHQ8_2407_MONOMER or MetaCyc_GHQ8_2409_MONOMER | -
5-amino-6-(D-ribitylamino)uracil butanedionetransferase | H(+) + 6,7-dimethyl-8-(1-D-ribityl)lumazine + 2 H2O + phosphate ⇌ H(+) + 1-deoxy-L-glycero-tetrulose 4-phosphate + 5-amino-6-(D-ribitylamino)uracil | intracellular | 2.5.1.78, 2.5.1.9 | Mmcs_2391 or MetaCyc_GHQ8_2409_MONOMER | -
CTP:riboflavin 5'-phosphotransferase | H(+) + CDP + flavin mononucleotide ⇌ riboflavin + CTP(3-) | intracellular | 2.7.1.161 | Mmcs_2098 | -

Genes: Mmcs_2390, MetaCyc_GHQ8_1547_MONOMER, Mmcs_2098, MetaCyc_GHQ8_2112_MONOMER, MetaCyc_GHQ8_2408_MONOMER, Mmcs_2386, MetaCyc_GHQ8_2404_MONOMER, Mmcs_2391, MetaCyc_GHQ8_2409_MONOMER, Mmcs_2389, MetaCyc_GHQ8_2407_MONOMER, Mmcs_3780, Mmcs_4899, MetaCyc_GHQ8_1826_MONOMER, MetaCyc_GHQ8_3817_MONOMER, MetaCyc_GHQ8_4953_MONOMER, Mmcs_4721, MetaCyc_GHQ8_292_MONOMER, MetaCyc_GHQ8_1212_MONOMER, MetaCyc_GHQ8_4541_MONOMER, MetaCyc_GHQ8_5356_MONOMER

Subsystem: Riboflavin metabolism